Escherichia coli serotype O:85/Salmonella enterica serotype O:17 O antigen biosynthesis in an organism or community that the file does not name
Subsystem of MGYG000308428.gff (ParkinsonLab/ChickenGIT_modeling), a genome-scale metabolic model of an organism or community that the file does not name. It holds 4 reactions and 2 genes.

- H2O + UDP-N-acetylglucosamine -> UDP + N-Acetyl-D-mannosamine in the cytosol. UDP-N-acetyl-D-glucosamine 2-epimerase (EC 5.1.3.14), encoded by MGYG000308428_6_36329_37435. KEGG R00414; MetaNetX MNXR105025.
- UDP-N-acetylglucosamine <-> UDP-N-acetyl-D-mannosamine in the cytosol. UDP-N-acetyl-D-glucosamine 2-epimerase (EC 5.1.3.14), encoded by MGYG000308428_6_36329_37435. MetaNetX MNXR105024.
- H2O + UDP-N-acetyl-D-mannosamine -> UDP + N-Acetyl-D-mannosamine in the cytosol. N-acetyl-D-mannosamine N-acetylmannosaminohydrolase (EC 5.1.3.14), encoded by MGYG000308428_6_36329_37435. MetaNetX MNXR107680.
- UDP-N-acetylglucosamine + Undecaprenylphosphate <-> UMP + Undecaprenyl diphospho N-acetyl-glucosamine in the cytosol. UDP-N-acetyl-D-glucosamine:undecaprenyl-phosphate N-acetyl-D-glucosamine phosphotransferase (EC 2.7.8.33), encoded by MGYG000308428_57_30695_29811.